A KEGG organism pathway
Organism: Brucella melitensis bv. 3 Ether (Prokaryotes > Bacteria > Alphaproteobacteria > Brucella)
Derived from the reference map by orthology, which does not show that the pathway is active here.

[Genes]
DK62_1705: 16S ribosomal RNA [K01977]
DK62_1905: 16S ribosomal RNA [K01977]
DK62_2334: 16S ribosomal RNA [K01977]
DK62_1708: 23S ribosomal RNA [K01980]
DK62_1908: 23S ribosomal RNA [K01980]
DK62_2337: 23S ribosomal RNA [K01980]
DK62_1709: 5S ribosomal RNA [K01985]
DK62_1909: 5S ribosomal RNA [K01985]
DK62_2338: 5S ribosomal RNA [K01985]
rpsA (DK62_1375): ribosomal protein S1 [K02945]
rpsB (DK62_261): ribosomal protein S2 [K02967]
rpsC (DK62_197): ribosomal protein S3 [K02982]
rpsD (DK62_579): ribosomal protein S4 [K02986]
rpsE (DK62_208): ribosomal protein S5 [K02988]
rpsF (DK62_944): ribosomal protein S6 [K02990]
rpsG (DK62_187): ribosomal protein S7 [K02992]
DK62_205: ribosomal S8 family protein [K02994]
DK62_619: ribosomal S9/S16 family protein [K02996]
rpsJ (DK62_190): ribosomal protein S10 [K02946]
rpsK (DK62_214): 30S ribosomal protein S11 [K02948]
rpsL (DK62_186): ribosomal protein S12 [K02950]
rpsM (DK62_213): 30S ribosomal protein S13 [K02952]
DK62_204: ribosomal S14p/S29e family protein [K02954]
rpsO (DK62_1421): ribosomal protein S15 [K02956]
rpsP (DK62_1743): ribosomal protein S16 [K02959]
rpsQ (DK62_200): 30S ribosomal protein S17 [K02961]
rpsR (DK62_945): ribosomal protein S18 [K02963]
rpsS (DK62_195): ribosomal protein S19 [K02965]
rpsT (DK62_1402): ribosomal protein S20 [K02968]
rpsU (DK62_2489): ribosomal protein S21 [K02970]
rplA (DK62_180): ribosomal protein L1 [K02863]
rplB (DK62_194): ribosomal protein L2 [K02886]
rplC (DK62_191): 50S ribosomal protein L3 [K02906]
rplD (DK62_192): 50S ribosomal protein L4 [K02926]
DK62_203: ribosomal L5 family protein [K02931]
rplF (DK62_206): ribosomal protein L6 [K02933]
rplI (DK62_947): ribosomal protein L9 [K02939]
rplJ (DK62_181): 50S ribosomal protein L10 [K02864]
rplK (DK62_179): ribosomal protein L11 [K02867]
rplL (DK62_182): ribosomal protein L7/L12 [K02935]
rplM (DK62_618): ribosomal protein L13 [K02871]
rplN (DK62_201): ribosomal protein L14 [K02874]
rplO (DK62_210): ribosomal protein L15 [K02876]
rplP (DK62_198): ribosomal protein L16 [K02878]
rplQ (DK62_216): ribosomal protein L17 [K02879]
rplR (DK62_207): ribosomal protein L18 [K02881]
rplS (DK62_1665): ribosomal protein L19 [K02884]
rplT (DK62_1464): ribosomal protein L20 [K02887]
rplU (DK62_1718): ribosomal protein L21 [K02888]
rplV (DK62_196): ribosomal protein L22 [K02890]
rplW (DK62_193): 50S ribosomal protein L23 [K02892]
rplX (DK62_202): ribosomal protein L24 [K02895]
DK62_2004: ribosomal protein L25, Ctc-form [K02897]
rpmA (DK62_1719): ribosomal protein L27 [K02899]
rpmB (DK62_1569): ribosomal protein L28 [K02902]
rpmC (DK62_199): ribosomal protein L29 [K02904]
rpmD (DK62_209): ribosomal protein L30 [K02907]
rpmE (DK62_1834): ribosomal protein L31 [K02909]
rpmF (DK62_1786): ribosomal protein L32 [K02911]
rpmG (DK62_2824): ribosomal protein L33 [K02913]
rpmI (DK62_1465): ribosomal protein L35 [K02916]
rpmJ (DK62_1807): ribosomal protein L36 [K02919]

Name of this pathway: Ribosome - Brucella melitensis bv. 3 Ether
KEGG pathway bmee03010
Class: Genetic Information Processing > Translation
